A KEGG organism pathway
Organism: Enterobacteriaceae bacterium bta3-1 (Prokaryotes > Bacteria > Enterobacteria > unclassified Enterobacteriaceae)
Genes are placed on KEGG's reference pathway by orthology. The organism may not use every step.
Only part of this genome's gene assignments is listed here.

Reaction sequence 1 (genes listed for only part of it)
1. 3,4-Dihydroxyphenylacetate => 2-Hydroxy-5-carboxymethylmuconate semialdehyde. 3,4-Dihydroxyphenylacetate + Oxygen <=> 2-Hydroxy-5-carboxymethylmuconate semialdehyde (R03303, EC 1.13.11.15). Catalysed by 3,4-dihydroxyphenylacetate 2,3-dioxygenase: F652_2362.
2. 2-Hydroxy-5-carboxymethylmuconate semialdehyde => 5-Carboxymethyl-2-hydroxymuconate. 2-Hydroxy-5-carboxymethylmuconate semialdehyde + NAD+ + H2O <=> 5-Carboxymethyl-2-hydroxymuconate + NADH + H+ (R04418, EC 1.2.1.60). Catalysed by 5-carboxymethyl-2-hydroxymuconic-semialdehyde dehydrogenase: F652_2361.
3. 5-Carboxymethyl-2-hydroxymuconate <=> 5-Carboxy-2-oxohept-3-enedioate (R04379, EC 5.3.3.10). Catalysed by 5-carboxymethyl-2-hydroxymuconate isomerase: F652_2363.
4. 5-Carboxy-2-oxohept-3-enedioate => 2-Hydroxyhepta-2,4-dienedioate. Reaction R04380.
5. 2-Hydroxyhepta-2,4-dienedioate => 2-Oxohept-3-enedioate. Reaction R04134.

Further reactions
* 2-Hydroxymuconate <=> gamma-Oxalocrotonate (R03966, EC 5.3.2.6). Catalysed by 4-oxalocrotonate tautomerase: F652_3161.
* Acetaldehyde => Acetyl-CoA. Acetaldehyde + CoA + NAD+ <=> Acetyl-CoA + NADH + H+ (R00228, EC 1.2.1.10). Catalysed by acetaldehyde dehydrogenase / alcohol dehydrogenase: F652_1554.
* 2-Hydroxy-5-methyl-cis,cis-muconate <=> 2-Oxo-5-methyl-cis-muconate (R05389, EC 5.3.2.6). Catalysed by 4-oxalocrotonate tautomerase: F652_3161.
* Phenol => 4-Hydroxybenzoate. 4-Hydroxybenzoate <=> Phenol + CO2 (R01238, EC 4.1.1.61). Catalysed by flavin prenyltransferase: ubiX (F652_1881), ubiX (F652_1948).
* 4-Hydroxyphenylacetate => 3,4-Dihydroxyphenylacetate. 4-Hydroxyphenylacetate + Oxygen + NADH + H+ <=> 3,4-Dihydroxyphenylacetate + NAD+ + H2O (R02698, EC 1.14.14.9). Catalysed by 4-hydroxyphenylacetate 3-monooxygenase: F652_2370; flavin reductase (NADH): F652_2371.
* 1-Hydroxymethylnaphthalene => 1-Naphthaldehyde. 1-Hydroxymethylnaphthalene + NAD+ <=> 1-Naphthaldehyde + NADH + H+ (R06917, EC 1.1.1.1). Catalysed by S-(hydroxymethyl)glutathione dehydrogenase / alcohol dehydrogenase: F652_530; acetaldehyde dehydrogenase / alcohol dehydrogenase: F652_1554; alcohol dehydrogenase: F652_2444.
* (2-Naphthyl)methanol => 2-Naphthaldehyde. (2-Naphthyl)methanol + NAD+ <=> 2-Naphthaldehyde + NADH + H+ (R06927, EC 1.1.1.1). Catalysed by S-(hydroxymethyl)glutathione dehydrogenase / alcohol dehydrogenase: F652_530; acetaldehyde dehydrogenase / alcohol dehydrogenase: F652_1554; alcohol dehydrogenase: F652_2444.

This pathway is Degradation of aromatic compounds - Enterobacteriaceae bacterium bta3-1.
KEGG pathway ebb01220
Class: Pathway map
